Cell wall biosynthesis in Helicobacter pylori Hp H 9
Subsystem of AGORA2 Helicobacter pylori Hp H 9, a genome-scale metabolic model of Helicobacter pylori Hp H 9, version 2.01. It holds 35 reactions and 26 genes.
Reactions are grouped by the subsystem they have in other AGORA2 strains.

1. R07384
   CMP + 2 H+ + Plasmenylethanolamine ⇌ 1-Alkenyl-2-acylglycerol + CDP-ethanolamine(1-)  (cytoplasm)
   Genes: WP_000967113.1 or AYS65_RS02270

2. Ethanolamine ammonia-lyase, EC 4.3.1.7
   Ethanolamine → Acetaldehyde + Ammonium  (cytoplasm)
   Genes: WP_000893903.1 or AYS65_RS05235

3. glucosamine-1-phosphate N-acetyltransferase, EC 2.3.1.157
   Acetyl-CoA + D-Glucosamine 1-phosphate → N-Acetyl-D-glucosamine 1-phosphate + CoA + H+  (cytoplasm)
   Genes: 992062.3.657_5_4.peg

4. glutamine synthetase (uaaAgld), EC 6.3.1.2
   ATP + Ammonium + Undecaprenyl-diphospho-N-acetylmuramoyl-(N-acetylglucosamine)-L-alanyl-D-glutamyl-L-lysyl-D-alanyl-D-alanine → ADP + H+ + phosphate + Undecaprenyl-diphospho-N-acetylmuramoyl-(N-acetylglucosamine)-L-alanyl-D-glutaminyl-L-lysyl-D-alanyl-D-alanine  (cytoplasm)
   Genes: AYS65_RS02355

5. Hexadecanoyl(palmitoyl)-glycerol-3-phosphate O-acyltransferase
   Glycerol 3-phosphate + fa6coa,Iso-C16:0 CoA Isohexadecanoyl-CoA ⇌ 1-hexadecanoyl-sn-glycerol 3-phosphate + CoA  (cytoplasm)
   Genes: WP_001890678.1 or (AYS65_RS07675 and AYS65_RS00925)

6. phosphoglucosamine mutase, EC 5.4.2.10
   D-Glucosamine 1-phosphate ⇌ D-Glucosamine 6-phosphate  (cytoplasm)
   Genes: 992062.3.1252_3.peg or 992062.3.69_3.peg

7. Stearoyl-glycerol-3-phosphate O-acyltransferase
   Glycerol 3-phosphate + Stearoyl-CoA (n-C18:0CoA) → 1-octadecanoyl-sn-glycerol 3-phosphate + CoA  (cytoplasm)
   Genes: WP_001890678.1 or (AYS65_RS00925 and AYS65_RS07675)

8. Tetradecanoyl-CoA(myristoyl)-glycerol-3-phosphate O-acyltransferase
   Glycerol 3-phosphate + Tetradecanoyl-CoA (n-C14:0CoA) ⇌ 1-tetradecanoyl-sn-glycerol 3-phosphate + CoA  (cytoplasm)
   Genes: WP_001890678.1 or (AYS65_RS00925 and AYS65_RS07675)

9. DTDP-4-Dehydrorhamnose 3, 5-Epimerase, EC 5.1.3.13
   dTDP-4-dehydro-6-deoxy-alpha-D-glucose(2-) → dTDP-4-dehydro-6-deoxy-L-mannose(2-)  (cytoplasm)

10. myristoyl-lipoteichoic acid synthesis (n=24), linked, N-acetylglucosamine substituted, EC 2.7.8.-
   Myristoyllipoteichoic acid (n=24), linked, unsubstituted + 24 UDP-N-acetyl-alpha-D-glucosamine(2-) ⇌ 24 H+ + Myristoyllipoteichoic acid (n=24), linked, N-acetyl-D-glucosamine + 24 UDP  (cytoplasm)
   Genes: AYS65_RS07085

11. palmitoyl-lipoteichoic acid synthesis (n=24), linked, N-acetylglucosamine substituted, EC 2.7.8.-
   Palmitoyllipoteichoic acid (n=24), linked, unsubstituted + 24 UDP-N-acetyl-alpha-D-glucosamine(2-) ⇌ 24 H+ + Palmitoyllipoteichoic acid (n=24), linked, N-acetyl-D-glucosamine + 24 UDP  (cytoplasm)
   Genes: AYS65_RS07085

12. stearoyl-lipoteichoic acid synthesis (n=24), linked, N-acetylglucosamine substituted, EC 2.7.8.-
   Stearoyllipoteichoic acid (n=24), linked, unsubstituted + 24 UDP-N-acetyl-alpha-D-glucosamine(2-) ⇌ 24 H+ + Stearoyllipoteichoic acid (n=24), linked, N-acetyl-D-glucosamine + 24 UDP  (cytoplasm)
   Genes: AYS65_RS07085

13. anteisopentadecanoyl-lipoteichoic acid synthesis (n=24), linked, N-acetylglucosamine substituted, EC 2.7.8.-
   Anteisopentadecanoyllipoteichoic acid (n=24), linked, unsubstituted + 24 UDP-N-acetyl-alpha-D-glucosamine(2-) ⇌ Anteisopentadecanoyllipoteichoic acid (n=24), linked, N-acetyl-D-glucosamine + 24 H+ + 24 UDP  (cytoplasm)
   Genes: AYS65_RS07085

14. anteisoheptadecanoyl-lipoteichoic acid synthesis (n=24), linked, N-acetylglucosamine substituted, EC 2.7.8.-
   Anteisoheptadecanoyllipoteichoic acid (n=24), linked, unsubstituted + 24 UDP-N-acetyl-alpha-D-glucosamine(2-) ⇌ Anteisoheptadecanoyllipoteichoic acid (n=24), linked, N-acetyl-D-glucosamine + 24 H+ + 24 UDP  (cytoplasm)
   Genes: AYS65_RS07085

15. isotetradecanoyl-lipoteichoic acid synthesis (n=24), linked, N-acetylglucosamine substituted, EC 2.7.8.-
   Isotetradecanoyllipoteichoic acid (n=24), linked, unsubstituted + 24 UDP-N-acetyl-alpha-D-glucosamine(2-) ⇌ 24 H+ + Isotetradecanoyllipoteichoic acid (n=24), linked, N-acetyl-D-glucosamine + 24 UDP  (cytoplasm)
   Genes: AYS65_RS07085

16. isopentadecanoyl-lipoteichoic acid synthesis (n=24), linked, N-acetylglucosamine substituted, EC 2.7.8.-
   Isopentadecanoyllipoteichoic acid (n=24), linked, unsubstituted + 24 UDP-N-acetyl-alpha-D-glucosamine(2-) ⇌ 24 H+ + Isopentadecanoyllipoteichoic acid (n=24), linked, N-acetyl-D-glucosamine + 24 UDP  (cytoplasm)
   Genes: AYS65_RS07085

17. isohexadecanoyl-lipoteichoic acid synthesis (n=24), linked, N-acetylglucosamine substituted, EC 2.7.8.-
   Isohexadecanoyllipoteichoic acid (n=24), linked, unsubstituted + 24 UDP-N-acetyl-alpha-D-glucosamine(2-) ⇌ 24 H+ + Isohexadecanoyllipoteichoic acid (n=24), linked, N-acetyl-D-glucosamine + 24 UDP  (cytoplasm)
   Genes: AYS65_RS07085

18. isoheptadecanoyl-lipoteichoic acid synthesis (n=24), linked, N-acetylglucosamine substituted, EC 2.7.8.-
   Isoheptadecanoyllipoteichoic acid (n=24), linked, unsubstituted + 24 UDP-N-acetyl-alpha-D-glucosamine(2-) ⇌ 24 H+ + Isoheptadecanoyllipoteichoic acid (n=24), linked, N-acetyl-D-glucosamine + 24 UDP  (cytoplasm)
   Genes: AYS65_RS07085

19. UDP-N-acetylenolpyruvoylglucosamine reductase, EC 1.1.1.158
   H+ + NADPH + UDP-N-acetyl-3-O-(1-carboxyvinyl)-D-glucosamine → NADP+ + UDP-N-acetylmuramate  (cytoplasm)
   Genes: WP_000894435.1 or AYS65_RS06700

20. UDP-N-acetylmuramoyl-L-alanine synthetase, EC 6.3.2.8
   L-alanine + ATP + UDP-N-acetylmuramate → ADP + H+ + phosphate + UDP-N-acetylmuramoyl-L-alanine  (cytoplasm)
   Genes: AYS65_RS02935 or WP_000897497.1

21. UDP-N-acetylmuramoyl-L-alanyl-D-glutamate synthetase, EC 6.3.2.9
   ATP + D-Glutamate + UDP-N-acetylmuramoyl-L-alanine → ADP + H+ + phosphate + UDP-N-acetylmuramoyl-L-alanyl-D-glutamate  (cytoplasm)
   Genes: AYS65_RS02275 or WP_000703443.1

22. UDP-N-acetylmuramoyl-L-alanyl-D-glutamate:L-lysine ligase
   ATP + L-lysine + UDP-N-acetylmuramoyl-L-alanyl-D-glutamate ⇌ ADP + H+ + phosphate + UDP-N-acetylmuramoyl-L-alanyl-alpha-D-glutamyl-L-lysine  (cytoplasm)
   Genes: WP_000816608.1 or AYS65_RS04005

23. UDP-N-acetylmuramoyl-L-alanyl-D-glutamyl-meso-2,6-diaminopimelate synthetase, EC 6.3.2.13
   meso-2,6-Diaminoheptanedioate + ATP + UDP-N-acetylmuramoyl-L-alanyl-D-glutamate → ADP + H+ + phosphate + UDP-N-acetylmuramoyl-L-alanyl-D-gamma-glutamyl-meso-2,6-diaminopimelate  (cytoplasm)
   Genes: AYS65_RS07600

24. UDP-N-acetylmuramoyl-L-alanyl-D-glutamyl-meso-2,6-diaminopimeloyl-D-alanyl-D-alanine synthetase, EC 6.3.2.15
   D-Alanyl-D-alanine + ATP + UDP-N-acetylmuramoyl-L-alanyl-D-gamma-glutamyl-meso-2,6-diaminopimelate → ADP + H+ + phosphate + UDP-N-acetylmuramoyl-L-alanyl-D-glutamyl-meso-2,6-diaminopimeloyl-D-alanyl-D-alanine  (cytoplasm)

25. phospho-N-acetylmuramoyl-pentapeptide-transferase (meso-2,6-diaminopimelate), EC 2.7.8.13
   Undecaprenyl phosphate + UDP-N-acetylmuramoyl-L-alanyl-D-glutamyl-meso-2,6-diaminopimeloyl-D-alanyl-D-alanine → Undecaprenyl-diphospho-N-acetylmuramoyl-L-alanyl-D-glutamyl-meso-2,6-diaminopimeloyl-D-alanyl-D-alanine + UMP  (cytoplasm)
   Genes: WP_000967113.1 or AYS65_RS02270

26. UDP-N-acetylglucosamine-N-acetylmuramyl-(pentapeptide)pyrophosphoryl-undecaprenol N-acetylglucosamine transferase, EC 2.4.1.227
   UDP-N-acetyl-alpha-D-glucosamine(2-) + Undecaprenyl-diphospho-N-acetylmuramoyl-L-alanyl-D-glutamyl-meso-2,6-diaminopimeloyl-D-alanyl-D-alanine → H+ + Undecaprenyl-diphospho-N-acetylmuramoyl-(N-acetylglucosamine)-L-ala-D-glu-meso-2,6-diaminopimeloyl-D-ala-D-ala + UDP  (cytoplasm)
   Genes: AYS65_RS05455 or WP_000666673.1

27. glutamine synthetase (uaagmda), EC 6.3.1.2
   ATP + Ammonium + Undecaprenyl-diphospho-N-acetylmuramoyl-(N-acetylglucosamine)-L-ala-D-glu-meso-2,6-diaminopimeloyl-D-ala-D-ala → ADP + H+ + phosphate + Undecaprenyl-diphospho-N-acetylmuramoyl-(N-acetylglucosamine)-L-alanyl-D-glutaminyl-meso-2,6-diaminopimeloyl-D-alanyl-D-alanine  (cytoplasm)
   Genes: AYS65_RS02355

28. Peptidoglycan subunit synthesis
   Peptidoglycan polymer (n-1 subunits) + H+ + Undecaprenyl-diphospho-N-acetylmuramoyl-(N-acetylglucosamine)-L-ala-D-glu-meso-2,6-diaminopimeloyl-D-ala-D-ala → Peptidoglycan polymer (n subunits) + CO2 + Undecaprenyl diphosphate  (cytoplasm)
   Genes: AYS65_RS02795

29. undecaprenyl-diphosphatase, EC 3.6.1.27
   H2O + Undecaprenyl diphosphate → H+ + phosphate + Undecaprenyl phosphate  (cytoplasm)

30. UDP-N-acetylglucosamine:undecaprenylphosphate N-acetylglucosamine -1-phosphate transferase, EC 2.7.8.33
   UDP-N-acetyl-alpha-D-glucosamine(2-) + Undecaprenyl phosphate → UMP + Undecaprenyl diphospho N-acetyl-glucosamine  (cytoplasm)
   Genes: AYS65_RS07085

31. phospho-N-acetylmuramoyl-pentapeptide-transferase (gamma-glutamate), EC 2.7.8.13
   UDP-N-acetylmuramoyl-L-alanyl-gamma-D-glutamyl-L-lysyl-D-alanyl-D-alanine + Undecaprenyl phosphate → Undecaprenyl-diphospho-N-acetylmuramoyl-L-alanyl-gamma-D-glutamyl-L-lysyl-D-alanyl-D-alanine + UMP  (cytoplasm)
   Genes: AYS65_RS02270 or WP_000967113.1

32. UDP-N-acetylglucosamine-N-acetylmuramyl-(pentapeptide)pyrophosphoryl-undecaprenol N-acetylglucosamine transferase, EC 2.4.1.227
   Undecaprenyl-diphospho-N-acetylmuramoyl-L-alanyl-gamma-D-glutamyl-L-lysyl-D-alanyl-D-alanine + UDP-N-acetyl-alpha-D-glucosamine(2-) → H+ + Undecaprenyl-diphospho-N-acetylmuramoyl-(N-acetylglucosamine)-L-alanyl-gamma-D-glutamyl-L-lysyl-D-alanyl-D-alanine + UDP  (cytoplasm)
   Genes: WP_000666673.1 or AYS65_RS05455

33. glutamine synthetase (uaaGgla), EC 6.3.1.2
   ATP + Ammonium + Undecaprenyl-diphospho-N-acetylmuramoyl-(N-acetylglucosamine)-L-alanyl-gamma-D-glutamyl-L-lysyl-D-alanyl-D-alanine → ADP + H+ + phosphate + Undecaprenyl-diphospho-N-acetylmuramoyl-(N-acetylglucosamine)-L-alanyl-D-isoglutaminyl-L-lysyl-D-alanyl-D-alanine  (cytoplasm)
   Genes: AYS65_RS02355

34. Undecaprenyl diphosphate synthase, EC 2.5.1.31
   Farnesyl diphosphate + 8 Isopentenyl diphosphate → 8 Diphosphate + Undecaprenyl diphosphate  (cytoplasm)
   Genes: AYS65_RS05815

35. URFGTT, EC 2.1.1.-
   2-Octaprenyl-6-methoxy-1,4-benzoquinone + S-Adenosyl-L-methionine → 2-Octaprenyl-3-methyl-6-methoxy-1,4-benzoquinone + S-Adenosyl-L-homocysteine + H+  (cytoplasm)
   Genes: 992062.3.1555_13.peg

Genes: AYS65_RS07085, WP_000816608.1, AYS65_RS04005, WP_000967113.1, AYS65_RS02270, WP_000893903.1, AYS65_RS05235, 992062.3.657_5_4.peg, AYS65_RS02355, WP_001890678.1, AYS65_RS07675, AYS65_RS00925, AYS65_RS02795, 992062.3.1252_3.peg, 992062.3.69_3.peg, AYS65_RS07600, WP_000666673.1, AYS65_RS05455, AYS65_RS02275, WP_000703443.1, AYS65_RS02935, WP_000897497.1, WP_000894435.1, AYS65_RS06700, AYS65_RS05815, 992062.3.1555_13.peg